Cardiolipin Biosynthesis CL(i-15:0/i-24:0/a-25:0/a-25:0) (PW623563)

Organism: Bos taurus
Category: Metabolic
Propagated by homology from PW520290

Description
Cardiolipin (CL) is an important component of the inner mitochondrial membrane where it constitutes about 20% of the total lipid composition. It is essential for the optimal function of numerous enzymes that are involved in mitochondrial energy metabolism (Wikipedia). Cardiolipin biosynthesis occurs mainly in the mitochondria, but there also exists an alternative synthesis route for CDP-diacylglycerol that takes place in the endoplasmic reticulum. This second route may supplement this pathway. All membrane-localized enzymes are coloured dark green in the image. First, dihydroxyacetone phosphate (or glycerone phosphate) from glycolysis is used by the cytosolic enzyme glycerol-3-phosphate dehydrogenase [NAD(+)] to synthesize sn-glycerol 3-phosphate. Second, the mitochondrial outer membrane enzyme glycerol-3-phosphate acyltransferase esterifies an acyl-group to the sn-1 position of sn-glycerol 3-phosphate to form 1-acyl-sn-glycerol 3-phosphate (lysophosphatidic acid or LPA). Third, the enzyme 1-acyl-sn-glycerol-3-phosphate acyltransferase converts LPA into phosphatidic acid (PA or 1,2-diacyl-sn-glycerol 3-phosphate) by esterifying an acyl-group to the sn-2 position of the glycerol backbone. PA is then transferred to the inner mitochondrial membrane to continue cardiolipin synthesis. Fourth, magnesium-dependent phosphatidate cytidylyltransferase catalyzes the conversion of PA into CDP-diacylglycerol. Fifth, CDP-diacylglycerol--glycerol-3-phosphate 3-phosphatidyltransferase synthesizes phosphatidylglycerophosphate (PGP). Sixth, phosphatidylglycerophosphatase and protein-tyrosine phosphatase dephosphorylates PGP to form phosphatidylglycerol (PG). Last, cardiolipin synthase catalyzes the synthesis of cardiolipin by transferring a phosphatidyl group from a second CDP-diacylglycerol to PG. It requires a divalent metal cation cofactor.

Reactions among these elements
1. Dihydroxyacetone phosphate + NADH => Glycerol 3-phosphate + NAD; catalysed by Glycerol-3-phosphate dehydrogenase [NAD(+)], cytoplasmic (GPD1)
2. Isopentadecanoyl-CoA + Glycerol 3-phosphate => Coenzyme A + LysoPA(i-15:0/0:0); catalysed by Glycerol-3-phosphate acyltransferase

Proteins
Glycerol-3-phosphate dehydrogenase [NAD(+)], cytoplasmic (GPD1, Q5EA88); Glycerol-3-phosphate dehydrogenase [NAD(+)], cytoplasmic (GPD1, Q2HJE6); Phosphatidate cytidylyltransferase 2 (CDS2, A0JNC1); CDP-diacylglycerol--glycerol-3-phosphate 3-phosphatidyltransferase, mitochondrial (PGS1, Q2KJ28); Glycerol-3-phosphate acyltransferase; 1-Acyl-sn-glycerol-3-phosphate acyltransferase epsilon; Phosphatidylglycerophosphatase and protein-tyrosine phosphatase 1; Cardiolipin synthase

Genes in the diagram
GPAM, AGPAT4, PTPMT1, CRLS1

Metabolites
CDP-DG(a-25:0/a-25:0); CDP-DG(i-15:0/i-24:0); Coenzyme A; Cytidine monophosphate; Cytidine triphosphate; Dihydroxyacetone phosphate; Glycerol 3-phosphate; Hydrogen Ion; Isopentadecanoyl-CoA; Isotetracosanoyl-CoA; LysoPA(i-15:0/0:0); NAD; NADH; PG(16:0/16:0); Phosphate; Pyrophosphate; Water